SRR9220600.asm1 (Gibbons-Lab/2021_microbiome_course_data): Iron uptake and metabolism
Organism: an organism or community that the file does not name
7 reactions and 8 genes.
The model file names no subsystems; reactions are grouped by the subsystem or pathway that their identifiers have in BiGG, VMH, KEGG or MetaCyc, so a group may be only a fragment of its pathway.

1. Iron transport from ferric dicitrate via ABC system  periplasm
   ATP [cytosol] + Fe(III)dicitrate [periplasm] + H2O [cytosol] → ADP [cytosol] + Fe(III)dicitrate [cytosol] + H+ [cytosol] + Phosphate [cytosol]
   Genes: k141_81_28 or (k141_39_70 and k141_59_78)

2. Ferric dicitrate chelation
   2 Citrate + Iron (Fe3+) ⇌ Fe(III)dicitrate  (cytosol)
   Genes: none (spontaneous)

3. Ferric dicitrate reductase  fmn
   2 Fe(III)dicitrate + Reduced FMN → 4 Citrate + 2 Fe2+ + FMN C17H19N4O9P + 2 H+  (cytosol)
   Genes: k141_16_77

4. Ferrypioverdine  Pputida specific  Ton dependent transport
   Ferrypyoverdine P putida KT2440 specific [extracellular space] + H+ [periplasm] → Ferrypyoverdine P putida KT2440 specific [periplasm] + H+ [cytosol]
   Genes: k141_29_93 and k141_65_14 and k141_65_15

5. Ferrypyoverdine  dissociation reduction  Pputida specific
   2 Ferrypyoverdine P putida KT2440 specific + Reduced pyrroloquinoline-quinone ⇌ 2 Fe2+ + 2 H+ + Pyrroloquinoline-quinone + 2 Pyoverdine P putida specific  (periplasm)

6. Pyoverdine export system
   ATP [cytosol] + H2O [cytosol] + Pyoverdine P putida specific [periplasm] → ADP [cytosol] + H+ [cytosol] + Phosphate [cytosol] + Pyoverdine P putida specific [extracellular space]
   Genes: k141_88_144

7. Ferripyoverdine complex formation  P putida KT2440 specific
   Iron (Fe3+) + Pyoverdine P putida specific ⇌ Ferrypyoverdine P putida KT2440 specific  (extracellular space)
   Genes: none (spontaneous)

Genes: k141_81_28, k141_39_70, k141_59_78, k141_16_77, k141_29_93, k141_65_14, k141_65_15, k141_88_144